One subsystem of Path2Models BMID000000140285, a genome-scale metabolic model of Salinibacter ruber (strain M8): 3 reactions and 8 genes.
The model assigns no subsystems; reactions are grouped by the KEGG pathway of their KEGG reaction, so a group may be only a fragment of its pathway. Arrows are two-way because the pipeline did not curate directions.

reaction | equation | compartment | EC | gene rule | PMID
D-alanine:D-alanine ligase (ADP-forming) | H(+) + D-alanyl-D-alanine + ADP + phosphate <-> 2 D-alanine zwitterion + ATP | intracellular | 6.3.2.4 | SRM_01313 or SRM_02423 or MetaCyc_GCIK_2256_MONOMER or MetaCyc_GCIK_2257_MONOMER | -
D-Alanine:2-oxoglutarate aminotransferase | pyruvate + D-glutamate <-> D-alanine zwitterion + 2-oxoglutarate | intracellular | 2.6.1.21 | SRM_00628 | -
alanine racemase | D-alanine zwitterion <-> L-alanine zwitterion | intracellular | 5.1.1.1 | SRM_00663 or MetaCyc_GCIK_2061_MONOMER or MetaCyc_GCIK_2062_MONOMER | -

Subsystem: D-Alanine metabolism